reductive glycine pathway of autotrophic CO2 fixation in an organism or community that the file does not name
Subsystem of Caccovivens_sp930990975_corn_gapFilled_adapted (ParkinsonLab/Chicken_microbiome), a genome-scale metabolic model of an organism or community that the file does not name. It holds 5 reactions and 4 genes.
The model file names no subsystems; reactions are grouped by the subsystem or pathway that their identifiers have in BiGG, VMH, KEGG or MetaCyc, so a group may be only a fragment of its pathway.

- ATP + Acetate <-> ADP + Acetylphosphate in the cytosol. ATP:acetate phosphotransferase (EC 2.7.2.1), encoded by k141_49_19987_18791. KEGG R00315; MetaNetX MNXR95269.
- ATP + Formate + Tetrahydrofolate -> ADP + Phosphate + 10-Formyltetrahydrofolate in the cytosol. Formate:tetrahydrofolate ligase (ADP-forming) (EC 6.3.4.3), encoded by k141_43_14636_13056. KEGG R00943; MetaNetX MNXR99672.
- H2O + 5-10-Methenyltetrahydrofolate <-> H+ + 10-Formyltetrahydrofolate in the cytosol. 5,10-Methenyltetrahydrofolate 5-hydrolase(decyclizing) (EC 3.5.4.9), encoded by k141_28_23750_22935. KEGG R01655; MetaNetX MNXR101748.
- NADP + 5-10-Methylenetetrahydrofolate <-> NADPH + 5-10-Methenyltetrahydrofolate in the cytosol. 5,10-methylenetetrahydrofolate:NADP+ oxidoreductase (EC 1.5.1.5), encoded by k141_28_23750_22935. KEGG R01220; MetaNetX MNXR101749.
- H+ + Acetyl-CoA + CO2 + 2 Reducedferredoxin <-> CoA + Pyruvate + 2 Oxidizedferredoxin in the cytosol. pyruvate ferredoxin oxidoreductase (EC 1.2.7.1), encoded by k141_46_14845_17970.

Genes: k141_49_19987_18791, k141_43_14636_13056, k141_28_23750_22935, k141_46_14845_17970